AGORA2 Streptococcus pneumoniae 2070109: Glycerophospholipid metabolism
Organism: Streptococcus pneumoniae 2070109
123 reactions and 15 genes.

reaction | equation | compartment | EC | gene rule | PMID
AIHPDCOATA: 14-methyl-hexa-decanoyl-ACP[acyl-carrier-protein] transferase | 14-methyl-hexa-decanoyl-ACP + CoA <-> acyl carrier protein + fa12coa,Anteiso-C17:0 CoA Anteisoheptadecanoyl-CoA | cytosol | 2.3.1.180 | AMCSP04_RS04950 | -
2MBCOATA: 2-methylbutanoyl-CoA[acyl-carrier-protein] transferase | 2-methylbutanoyl-CoA(4-) + acyl carrier protein <-> 2-methylbutanoyl-ACP,2-methylbutyryl-ACP + CoA | cytosol | 2.3.1.180 | AMCSP04_RS04950 | -
AIPDCOATA: 12-methyl-tetra-decanoyl-ACP[acyl-carrier-protein] transferase | 12-methyl-tetra-decanoyl-ACP + CoA <-> acyl carrier protein + fa4coa,Anteiso-C15:0 CoA Anteisopentadecanoyl-CoA | cytosol | 2.3.1.180 | AMCSP04_RS04950 | -
IBCOATA: 2-methylpropionyl-CoA[acyl-carrier-protein] transferase | acyl carrier protein + isobutyryl-CoA(4-) <-> 2-methylpropionyl-ACP,isobutyryl-ACP + CoA | cytosol | 2.3.1.180 | AMCSP04_RS04950 | -
IHDCOATA: 14-methyl-pentadecanoyl-ACP[acyl-carrier-protein] transferase | 14-methyl-pentadecanoyl-ACP + CoA <-> acyl carrier protein + fa6coa,Iso-C16:0 CoA Isohexadecanoyl-CoA | cytosol | 2.3.1.180 | AMCSP04_RS04950 | -
IHPDCOATA: 15-methyl-hexa-decanoyl-ACP[acyl-carrier-protein] transferase | 15-methyl-hexa-decanoyl-ACP + CoA <-> acyl carrier protein + fa11coa, Iso-C17:0 CoA Isoheptadecanoyl-CoA | cytosol | 2.3.1.180 | AMCSP04_RS04950 | -
IPDCOATA: 13-methyl-tetra-decanoyl-ACP[acyl-carrier-protein] transferase | 13-methyl-tetra-decanoyl-ACP + CoA <-> acyl carrier protein + fa3coa,Iso-C15:0 CoA Isopentadecanoyl-CoA | cytosol | 2.3.1.180 | AMCSP04_RS04950 | -
ITDCOATA: 12-methyl-tridecanoyl-ACP[acyl-carrier-protein] transferase | 12-methyl-tridecanoyl-ACP + CoA <-> acyl carrier protein + fa1coa,Iso-C14:0 CoA Isotetradecanoyl-CoA | cytosol | 2.3.1.180 | AMCSP04_RS04950 | -
IVCOATA: 3-methylbutanoyl-CoA[acyl-carrier-protein] transferase | acyl carrier protein + Isovaleryl-CoA <-> 3-methylbutanoyl-ACP,isovaleryl-ACP + CoA | cytosol | 2.3.1.180 | AMCSP04_RS04950 | -
PMTCOATA: hexadecanoyl-ACP[acyl-carrier-protein] transferase | CoA + Palmitoyl-ACP (n-C16:0ACP) <-> acyl carrier protein + Palmitoyl-CoA (n-C16:0CoA) | cytosol | 2.3.1.180 | AMCSP04_RS04950 | -
STCOATA: stearyl-ACP[acyl-carrier-protein] transferase | CoA + Octadecanoyl-ACP (n-C18:0ACP) <-> acyl carrier protein + Stearoyl-CoA (n-C18:0CoA) | cytosol | 2.3.1.180 | AMCSP04_RS04950 | -
TDCOATA: tetradecanoyl-ACP[acyl-carrier-protein] transferase | CoA + Myristoyl-ACP (n-C14:0ACP) <-> acyl carrier protein + Tetradecanoyl-CoA (n-C14:0CoA) | cytosol | 2.3.1.180 | AMCSP04_RS04950 | -
ACOAAGPAT140: myristoyl-1-acylglycerol-3-phosphate O-acyltransferase | 1-tetradecanoyl-sn-glycerol 3-phosphate + Tetradecanoyl-CoA (n-C14:0CoA) -> CoA + 1,2-ditetradecanoyl-sn-glycerol 3-phosphate | cytosol | 2.3.1.51 | AMCSP04_RS10020 | -
DASYN140: CDP-diacylglycerol synthetase (n-C14:0) | CTP + H+ + 1,2-ditetradecanoyl-sn-glycerol 3-phosphate -> CDP-1,2-ditetradecanoylglycerol + Diphosphate | cytosol | 2.7.7.41 | AMCSP04_RS04320 | -
PGSA140: Phosphatidylglycerol synthase (n-C14:0) | CDP-1,2-ditetradecanoylglycerol + Glycerol 3-phosphate -> CMP + H+ + Phosphatidylglycerophosphate (ditetradecanoyl, n-C14:0) | cytosol | 2.7.8.5 | AMCSP04_RS12880 | -
PGPP140: phosphatidylglycerol phosphate phosphatase (n-C14:0) | H2O + Phosphatidylglycerophosphate (ditetradecanoyl, n-C14:0) -> Phosphatidylglycerol (ditetradecanoyl, n-C14:0) + phosphate | cytosol | 3.1.3.27 | AMCSP04_RS11345 | -
CLPNS140: myristoyl-cardiolipin synthase | 2 Phosphatidylglycerol (ditetradecanoyl, n-C14:0) <-> cardiolipin (tetratetradecanoyl, n-C14:0) + Glycerol | cytosol | 2.7.8.- | AMCSP04_RS04015 | -
CLPNS160: palmitoyl-cardiolipin synthase | 2 Phosphatidylglycerol (dihexadecanoyl, n-C16:0) <-> cardiolipin (tetrahexadecanoyl, n-C16:0) + Glycerol | cytosol | 2.7.8.- | AMCSP04_RS04015 | -
CLPNS180: stearoyl-cardiolipin synthase | 2 Phosphatidylglycerol (dioctadecanoyl, n-C18:0) <-> cardiolipin (tetraoctadecanoyl, n-C18:0) + Glycerol | cytosol | 2.7.8.- | AMCSP04_RS04015 | -
CLPNSAI15: anteisopentadecanoyl-cardiolipin synthase | 2 Phosphatidylglycerol (12-methyl-tetradecanoyl, anteiso-C15) <-> cardiolipin (12-methyl-tetradecanoyl, anteiso-C15) + Glycerol | cytosol | 2.7.8.- | AMCSP04_RS04015 | -
CLPNSAI17: anteisoheptadecanoyl-cardiolipin synthase | 2 Phosphatidylglycerol (14-methyl-hexadecanoyl, anteiso-C17) <-> cardiolipin (14-methyl-hexadecanoyl, anteiso-C17) + Glycerol | cytosol | 2.7.8.- | AMCSP04_RS04015 | -
CLPNSI14: isotetradecanoyl-cardiolipin synthase | 2 Phosphatidylglycerol (12-methyltridecanoyl, iso-C14) <-> cardiolipin (12-methyl-tridecanoyl, iso-C14) + Glycerol | cytosol | 2.7.8.- | AMCSP04_RS04015 | -
CLPNSI15: isopentadecanoyl-cardiolipin synthase | 2 Phosphatidylglycerol (13-methyltetradecanoyl, iso-C15) <-> cardiolipin (13-methyl-tetradecanoyl, iso-C15) + Glycerol | cytosol | 2.7.8.- | AMCSP04_RS04015 | -
CLPNSI16: isohexadecanoyl-cardiolipin synthase | 2 Phosphatidylglycerol (14-methylpentadecanoyl, iso-C16) <-> cardiolipin (14-methyl-pentadecanoyl, iso-C16) + Glycerol | cytosol | 2.7.8.- | AMCSP04_RS04015 | -
CLPNSI17: isoheptadecanoyl-cardiolipin synthase | 2 Phosphatidylglycerol (15-methyl-hexadecanoyl, iso-C17) <-> cardiolipin (15-methyl-hexadecanoyl, iso-C17) + Glycerol | cytosol | 2.7.8.- | AMCSP04_RS04015 | -
GLYCDx: Glycerol dehydrogenase | Glycerol + NAD+ -> glycerone + H+ + NADH | cytosol | 1.1.1.6 | AMCSP04_RS04285 | -
GLYK: Glycerol Kinase | ATP + Glycerol -> ADP + Glycerol 3-phosphate + H+ | cytosol | 2.7.1.30 | AMCSP04_RS12695 | -
G3PAT120: glycerol-3-phosphate acyltransferase (C12:0) | Dodecanoyl-ACP (n-C12:0ACP) + Glycerol 3-phosphate -> 1-acyl-sn-glycerol 3-phosphate(2-) + acyl carrier protein | cytosol | 2.3.1.15 | AMCSP04_RS06945 and AMCSP04_RS03320 | -
AGPAT120: 1-tetradecanoyl-sn-glycerol 3-phosphate O-acyltransferase (n-C12:0) | 1-acyl-sn-glycerol 3-phosphate(2-) + Dodecanoyl-ACP (n-C12:0ACP) -> acyl carrier protein + 1,2-didodecanoyl-sn-glycerol 3-phosphate | cytosol | 2.3.1.51 | AMCSP04_RS10020 | -
DASYN120: CDP-diacylglycerol synthetase (n-C12:0) | CTP + H+ + 1,2-didodecanoyl-sn-glycerol 3-phosphate -> CDP-1,2-didodecanoylglycerol + Diphosphate | cytosol | 2.7.7.41 | AMCSP04_RS04320 | -
PGSA120: Phosphatidylglycerol synthase (n-C12:0) | CDP-1,2-didodecanoylglycerol + Glycerol 3-phosphate -> CMP + H+ + Phosphatidylglycerophosphate (didodecanoyl, n-C12:0) | cytosol | 2.7.8.5 | AMCSP04_RS12880 | -
PGPP120: phosphatidylglycerol phosphate phosphatase (n-C14:0) | H2O + Phosphatidylglycerophosphate (didodecanoyl, n-C12:0) -> Phosphatidylglycerol (didodecanoyl, n-C12:0) + phosphate | cytosol | 3.1.3.27 | AMCSP04_RS11345 | -
G3PAT140: glycerol-3-phosphate acyltransferase (C14:0) | Glycerol 3-phosphate + Myristoyl-ACP (n-C14:0ACP) -> 1-tetradecanoyl-sn-glycerol 3-phosphate + acyl carrier protein | cytosol | 2.3.1.15 | AMCSP04_RS06945 and AMCSP04_RS03320 | -
AGPAT140: 1-tetradecanoyl-sn-glycerol 3-phosphate O-acyltransferase (n-C14:0) | 1-tetradecanoyl-sn-glycerol 3-phosphate + Myristoyl-ACP (n-C14:0ACP) -> acyl carrier protein + 1,2-ditetradecanoyl-sn-glycerol 3-phosphate | cytosol | 2.3.1.51 | AMCSP04_RS10020 | -
G3PAT141: glycerol-3-phosphate acyltransferase (C14:1) | Glycerol 3-phosphate + cis-tetradec-7-enoyl-[acyl-carrier protein] (n-C14:1) -> 1-tetradec-7-enoyl-sn-glycerol 3-phosphate + acyl carrier protein | cytosol | 2.3.1.15 | AMCSP04_RS06945 and AMCSP04_RS03320 | -
AGPAT141: 1-tetradec-7-enoyl-sn-glycerol 3-phosphate O-acyltransferase (n-C14:1) | 1-tetradec-7-enoyl-sn-glycerol 3-phosphate + cis-tetradec-7-enoyl-[acyl-carrier protein] (n-C14:1) -> acyl carrier protein + 1,2-ditetradec-7-enoyl-sn-glycerol 3-phosphate | cytosol | 2.3.1.51 | AMCSP04_RS10020 | -
DASYN141: CDP-diacylglycerol synthetase (n-C14:1) | CTP + H+ + 1,2-ditetradec-7-enoyl-sn-glycerol 3-phosphate -> CDP-1,2-ditetradec-7-enoylglycerol + Diphosphate | cytosol | 2.7.7.41 | AMCSP04_RS04320 | -
PGSA141: Phosphatidylglycerol synthase (n-C14:1) | CDP-1,2-ditetradec-7-enoylglycerol + Glycerol 3-phosphate -> CMP + H+ + Phosphatidylglycerophosphate (ditetradec-7-enoyl, n-C14:1) | cytosol | 2.7.8.5 | AMCSP04_RS12880 | -
PGPP141: phosphatidylglycerol phosphate phosphatase (n-C14:1) | H2O + Phosphatidylglycerophosphate (ditetradec-7-enoyl, n-C14:1) -> Phosphatidylglycerol (ditetradec-7-enoyl, n-C14:1) + phosphate | cytosol | 3.1.3.27 | AMCSP04_RS11345 | -
G3PAT160: glycerol-3-phosphate acyltransferase (C16:0) | Glycerol 3-phosphate + Palmitoyl-ACP (n-C16:0ACP) -> 1-hexadecanoyl-sn-glycerol 3-phosphate + acyl carrier protein | cytosol | 2.3.1.15 | AMCSP04_RS06945 and AMCSP04_RS03320 | -
ACOAAGPAT160: palmitoyl-1-acylglycerol-3-phosphate O-acyltransferase | 1-hexadecanoyl-sn-glycerol 3-phosphate + Palmitoyl-CoA (n-C16:0CoA) -> CoA + 1,2-dihexadecanoyl-sn-glycerol 3-phosphate | cytosol | 2.3.1.51 | AMCSP04_RS10020 | -
DASYN160: CDP-diacylglycerol synthetase (n-C16:0) | CTP + H+ + 1,2-dihexadecanoyl-sn-glycerol 3-phosphate -> CDP-1,2-dihexadecanoylglycerol + Diphosphate | cytosol | 2.7.7.41 | AMCSP04_RS04320 | -
PGSA160: Phosphatidylglycerol synthase (n-C16:0) | CDP-1,2-dihexadecanoylglycerol + Glycerol 3-phosphate -> CMP + H+ + Phosphatidylglycerophosphate (dihexadecanoyl, n-C16:0) | cytosol | 2.7.8.5 | AMCSP04_RS12880 | -
PGPP160: phosphatidylglycerol phosphate phosphatase (n-C16:0) | H2O + Phosphatidylglycerophosphate (dihexadecanoyl, n-C16:0) -> Phosphatidylglycerol (dihexadecanoyl, n-C16:0) + phosphate | cytosol | 3.1.3.27 | AMCSP04_RS11345 | -
AGPAT160: 1-hexadecanoyl-sn-glycerol 3-phosphate O-acyltransferase (n-C16:0) | 1-hexadecanoyl-sn-glycerol 3-phosphate + Palmitoyl-ACP (n-C16:0ACP) -> acyl carrier protein + 1,2-dihexadecanoyl-sn-glycerol 3-phosphate | cytosol | 2.3.1.51 | AMCSP04_RS10020 | -
G3PAT161: glycerol-3-phosphate acyltransferase (C16:1) | Glycerol 3-phosphate + cis-hexadec-9-enoyl-[acyl-carrier protein] (n-C16:1) -> 1-hexadec-9-enoyl-sn-glycerol 3-phosphate + acyl carrier protein | cytosol | 2.3.1.15 | AMCSP04_RS06945 and AMCSP04_RS03320 | -
AGPAT161: 1-hexadec-7-enoyl-sn-glycerol 3-phosphate O-acyltransferase (n-C16:1) | 1-hexadec-9-enoyl-sn-glycerol 3-phosphate + cis-hexadec-9-enoyl-[acyl-carrier protein] (n-C16:1) -> acyl carrier protein + 1,2-dihexadec-9-enoyl-sn-glycerol 3-phosphate | cytosol | 2.3.1.51 | AMCSP04_RS10020 | -
DASYN161: CDP-diacylglycerol synthetase (n-C16:1) | CTP + H+ + 1,2-dihexadec-9-enoyl-sn-glycerol 3-phosphate -> CDP-1,2-dihexadec-9-enoylglycerol + Diphosphate | cytosol | 2.7.7.41 | AMCSP04_RS04320 | -
PGSA161: Phosphatidylglycerol synthase (n-C16:1) | CDP-1,2-dihexadec-9-enoylglycerol + Glycerol 3-phosphate -> CMP + H+ + Phosphatidylglycerophosphate (dihexadec-9-enoyl, n-C16:1) | cytosol | 2.7.8.5 | AMCSP04_RS12880 | -
PGPP161: phosphatidylglycerol phosphate phosphatase (n-C16:1) | H2O + Phosphatidylglycerophosphate (dihexadec-9-enoyl, n-C16:1) -> Phosphatidylglycerol (dihexadec-9-enoyl, n-C16:1) + phosphate | cytosol | 3.1.3.27 | AMCSP04_RS11345 | -
G3PAT180: glycerol-3-phosphate acyltransferase (C18:0) | Glycerol 3-phosphate + Octadecanoyl-ACP (n-C18:0ACP) -> 1-octadecanoyl-sn-glycerol 3-phosphate + acyl carrier protein | cytosol | 2.3.1.15 | AMCSP04_RS03320 and AMCSP04_RS06945 | -
ACOAAGPAT180: stearoyl-1-acylglycerol-3-phosphate O-acyltransferase | 1-octadecanoyl-sn-glycerol 3-phosphate + Stearoyl-CoA (n-C18:0CoA) -> CoA + 1,2-dioctadecanoyl-sn-glycerol 3-phosphate | cytosol | 2.3.1.51 | AMCSP04_RS10020 | -
DASYN180: CDP-diacylglycerol synthetase (n-C18:0) | CTP + H+ + 1,2-dioctadecanoyl-sn-glycerol 3-phosphate -> CDP-1,2-dioctadecanoylglycerol + Diphosphate | cytosol | 2.7.7.41 | AMCSP04_RS04320 | -
PGSA180: Phosphatidylglycerol synthase (n-C18:0) | CDP-1,2-dioctadecanoylglycerol + Glycerol 3-phosphate -> CMP + H+ + Phosphatidylglycerophosphate (dioctadecanoyl, n-C18:0) | cytosol | 2.7.8.5 | AMCSP04_RS12880 | -
PGPP180: phosphatidylglycerol phosphate phosphatase (n-C18:0) | H2O + Phosphatidylglycerophosphate (dioctadecanoyl, n-C18:0) -> Phosphatidylglycerol (dioctadecanoyl, n-C18:0) + phosphate | cytosol | 3.1.3.27 | AMCSP04_RS11345 | -
PSSA180: Phosphatidylserine syntase (n-C18:0) | CDP-1,2-dioctadecanoylglycerol + L-serine -> CMP + H+ + phosphatidylserine (dioctadecanoyl, n-C18:0) | cytosol | 2.7.8.8 | - | -
PSD180: Phosphatidylserine decarboxylase (n-C18:0) | H+ + phosphatidylserine (dioctadecanoyl, n-C18:0) -> CO2 + phosphatidylethanolamine (dioctadecanoyl, n-C18:0) | cytosol | 4.1.1.65 | - | -
PAPA180: Phosphatidate phosphatase (n-C18:0) | H2O + 1,2-dioctadecanoyl-sn-glycerol 3-phosphate -> 1,2-Diacyl-sn-glycerol (dioctadecanoyl, n-C18:0) + phosphate | cytosol | 3.1.3.4 | - | -
DAGK180: diacylglycerol kinase (n-C18:0) | 1,2-Diacyl-sn-glycerol (dioctadecanoyl, n-C18:0) + ATP -> ADP + H+ + 1,2-dioctadecanoyl-sn-glycerol 3-phosphate | cytosol | 2.7.1.107 | AMCSP04_RS07550 | -
AGPAT180: 1-octadecanoyl-sn-glycerol 3-phosphate O-acyltransferase (n-C18:0) | 1-octadecanoyl-sn-glycerol 3-phosphate + Octadecanoyl-ACP (n-C18:0ACP) -> acyl carrier protein + 1,2-dioctadecanoyl-sn-glycerol 3-phosphate | cytosol | 2.3.1.51 | AMCSP04_RS10020 | -
G3PAT181: glycerol-3-phosphate acyltransferase (C18:1) | Glycerol 3-phosphate + cis-octadec-11-enoyl-[acyl-carrier protein] (n-C18:1) -> 1-octadec-11-enoyl-sn-glycerol 3-phosphate + acyl carrier protein | cytosol | 2.3.1.15 | AMCSP04_RS03320 and AMCSP04_RS06945 | -
AGPAT181: 1-octadec-7-enoyl-sn-glycerol 3-phosphate O-acyltransferase (n-C18:1) | 1-octadec-11-enoyl-sn-glycerol 3-phosphate + cis-octadec-11-enoyl-[acyl-carrier protein] (n-C18:1) -> acyl carrier protein + 1,2-dioctadec-11-enoyl-sn-glycerol 3-phosphate | cytosol | 2.3.1.51 | AMCSP04_RS10020 | -
DASYN181: CDP-diacylglycerol synthetase (n-C18:1) | CTP + H+ + 1,2-dioctadec-11-enoyl-sn-glycerol 3-phosphate -> CDP-1,2-dioctadec-11-enoylglycerol + Diphosphate | cytosol | 2.7.7.41 | AMCSP04_RS04320 | -
PGSA181: Phosphatidylglycerol synthase (n-C18:1) | CDP-1,2-dioctadec-11-enoylglycerol + Glycerol 3-phosphate -> CMP + H+ + Phosphatidylglycerophosphate (dioctadec-11-enoyl, n-C18:1) | cytosol | 2.7.8.5 | AMCSP04_RS12880 | -
PGPP181: phosphatidylglycerol phosphate phosphatase (n-C18:1) | H2O + Phosphatidylglycerophosphate (dioctadec-11-enoyl, n-C18:1) -> Phosphatidylglycerol (dioctadec-11-enoyl, n-C18:1) + phosphate | cytosol | 3.1.3.27 | AMCSP04_RS11345 | -
G3PATAI15: anteisopentadecanoyl-glycerol-3-phosphate O-acyltransferase | fa4coa,Anteiso-C15:0 CoA Anteisopentadecanoyl-CoA + Glycerol 3-phosphate + H+ -> 1-anteisopentadecanoyl-sn-glycerol 3-phosphate (12-methyl-tetradecanoyl, anteiso-C15) + CoA | cytosol | 2.3.1.15 | AMCSP04_RS06945 and AMCSP04_RS03320 | -
ACOAAGPATAI15: anteisopentadecanoyl-1-acylglycerol-3-phosphate O-acyltransferase | 1-anteisopentadecanoyl-sn-glycerol 3-phosphate (12-methyl-tetradecanoyl, anteiso-C15) + fa4coa,Anteiso-C15:0 CoA Anteisopentadecanoyl-CoA -> CoA + H+ + 1,2-dianteisopentadecanoyl-sn-glycerol 3-phosphate (12-methyl-tetradecanoyl, anteiso-C15) | cytosol | 2.3.1.51 | AMCSP04_RS10020 | -
DASYNAI15: anteisopentadecanoyl-phosphatidate cytidylyltransferase | CTP + H+ + 1,2-dianteisopentadecanoyl-sn-glycerol 3-phosphate (12-methyl-tetradecanoyl, anteiso-C15) -> CDP-1,2-dianteisopentadecanoylglycerol (12-methyl-tetradecanoyl, anteiso-C15) + Diphosphate | cytosol | 2.7.7.41 | AMCSP04_RS04320 | -
PGSAAI15: anteisopentadecanoyl-CDPdiacylglycerolsn-glycerol-3-phosphate 3-phosphatidyltransferase | CDP-1,2-dianteisopentadecanoylglycerol (12-methyl-tetradecanoyl, anteiso-C15) + Glycerol 3-phosphate -> CMP + H+ + Phosphatidylglycerophosphate (12-methyl-tetradecanoyl, anteiso-C15) | cytosol | 2.7.8.5 | AMCSP04_RS12880 | -
PGPPAI15: anteisopentadecanoyl-Phosphatidylglycerophosphate phosphohydrolase | H2O + Phosphatidylglycerophosphate (12-methyl-tetradecanoyl, anteiso-C15) -> Phosphatidylglycerol (12-methyl-tetradecanoyl, anteiso-C15) + phosphate | cytosol | 3.1.3.27 | AMCSP04_RS11345 | -
G3PATAI17: anteisoheptadecanoyl-glycerol-3-phosphate O-acyltransferase | fa12coa,Anteiso-C17:0 CoA Anteisoheptadecanoyl-CoA + Glycerol 3-phosphate -> 1-anteisoheptadecanoyl-sn-glycerol 3-phosphate (14-methyl-hexadecanoyl, anteiso-C17) + CoA | cytosol | 2.3.1.15 | AMCSP04_RS06945 and AMCSP04_RS03320 | -
ACOAAGPATAI17: anteisoheptadecanoyl-1-acylglycerol-3-phosphate O-acyltransferase | 1-anteisoheptadecanoyl-sn-glycerol 3-phosphate (14-methyl-hexadecanoyl, anteiso-C17) + fa12coa,Anteiso-C17:0 CoA Anteisoheptadecanoyl-CoA -> CoA + 1,2-dianteisoheptadecanoyl-sn-glycerol 3-phosphate (14-methyl-hexadecanoyl, anteiso-C17) | cytosol | 2.3.1.51 | AMCSP04_RS10020 | -
DASYNAI17: anteisoheptadecanoyl-phosphatidate cytidylyltransferase | CTP + H+ + 1,2-dianteisoheptadecanoyl-sn-glycerol 3-phosphate (14-methyl-hexadecanoyl, anteiso-C17) -> CDP-1,2-dianteisoheptadecanoylglycerol (14-methyl-hexadecanoyl, anteiso-C17) + Diphosphate | cytosol | 2.7.7.41 | AMCSP04_RS04320 | -
PGSAAI17: anteisoheptadecanoyl-CDPdiacylglycerolsn-glycerol-3-phosphate 3-phosphatidyltransferase | CDP-1,2-dianteisoheptadecanoylglycerol (14-methyl-hexadecanoyl, anteiso-C17) + Glycerol 3-phosphate -> CMP + H+ + Phosphatidylglycerophosphate (14-methyl-hexadecanoyl, anteiso-C17) | cytosol | 2.7.8.5 | AMCSP04_RS12880 | -
PGPPAI17: anteisoheptadecanoyl-Phosphatidylglycerophosphate phosphohydrolase | H2O + Phosphatidylglycerophosphate (14-methyl-hexadecanoyl, anteiso-C17) -> Phosphatidylglycerol (14-methyl-hexadecanoyl, anteiso-C17) + phosphate | cytosol | 3.1.3.27 | AMCSP04_RS11345 | -
PSSAAI17: anteisoheptadecanoyl-CDPdiacylglycerol-serine O-phosphatidyltransferase | CDP-1,2-dianteisoheptadecanoylglycerol (14-methyl-hexadecanoyl, anteiso-C17) + L-serine -> CMP + H+ + Phosphatidylserine (14-methyl-hexadecanoyl, anteiso-C17) | cytosol | 2.7.8.8 | - | -
PSDAI17: anteisoheptadecanoyl-phosphatidylserine decarboxylase | H+ + Phosphatidylserine (14-methyl-hexadecanoyl, anteiso-C17) -> CO2 + Phosphatidylethanolamine (14-methyl-hexadecanoyl, anteiso-C17) | cytosol | 4.1.1.65 | - | -
PAAI17P: anteisoheptadecanoyl-phosphatidic acid phosphatase | H2O + 1,2-dianteisoheptadecanoyl-sn-glycerol 3-phosphate (14-methyl-hexadecanoyl, anteiso-C17) -> 1,2-Dianteisoheptadecanoyl-sn-glycerol + phosphate | cytosol | 3.1.3.4 | - | -
AIHDUDPMG: anteisoheptadecanoyl-UDP-glucosyltransferase (monoglucosyl) | 1,2-Dianteisoheptadecanoyl-sn-glycerol + UDPglucose <-> H+ + Monoglucosyl-1,2 dianteisoheptadecanoylglycerol + UDP | cytosol | - | - | -
AIHDUPDG: anteisoheptadecanoyl-UDP-glucosyltransferase (diglucosyl) | Monoglucosyl-1,2 dianteisoheptadecanoylglycerol + UDPglucose <-> Diglucosyl-1,2 dianteisoheptadecanoylglycerol + H+ + UDP | cytosol | - | - | -
IAHDGK: anteisoheptadecanoyl-Diacylglycerol kinase | 1,2-Dianteisoheptadecanoyl-sn-glycerol + ATP -> ADP + H+ + 1,2-dianteisoheptadecanoyl-sn-glycerol 3-phosphate (14-methyl-hexadecanoyl, anteiso-C17) | cytosol | 2.7.1.107 | AMCSP04_RS07550 | -
G3PATI14: isotetradecanoyl-glycerol-3-phosphate O-acyltransferase | Glycerol 3-phosphate + H+ + fa1coa,Iso-C14:0 CoA Isotetradecanoyl-CoA -> 1-isotetradecanoyl-sn-glycerol 3-phosphate (12-methyl-tridecanoyl, iso-C14) + CoA | cytosol | 2.3.1.15 | AMCSP04_RS06945 and AMCSP04_RS03320 | -
ACOAAGPATI14: isotetradecanoyl-1-acylglycerol-3-phosphate O-acyltransferase | 1-isotetradecanoyl-sn-glycerol 3-phosphate (12-methyl-tridecanoyl, iso-C14) + fa1coa,Iso-C14:0 CoA Isotetradecanoyl-CoA -> CoA + H+ + 1,2-diisotetradecanoyl-sn-glycerol 3-phosphate (12-methyl-tridecanoyl, iso-C14) | cytosol | 2.3.1.51 | AMCSP04_RS10020 | -
DASYNI14: isotetradecanoyl-phosphatidate cytidylyltransferase | CTP + H+ + 1,2-diisotetradecanoyl-sn-glycerol 3-phosphate (12-methyl-tridecanoyl, iso-C14) -> CDP-1,2-diisotetradecanoylglycerol (12-methyl-tridecanoyl, iso-C14) + Diphosphate | cytosol | 2.7.7.41 | AMCSP04_RS04320 | -
PGSAI14: isotetradecanoyl-CDPdiacylglycerolsn-glycerol-3-phosphate 3-phosphatidyltransferase | CDP-1,2-diisotetradecanoylglycerol (12-methyl-tridecanoyl, iso-C14) + Glycerol 3-phosphate -> CMP + H+ + Phosphatidylglycerophosphate (12-methyltridecanoyl, iso-C14) | cytosol | 2.7.8.5 | AMCSP04_RS12880 | -
PGPPI14: isotetradecanoyl-Phosphatidylglycerophosphate phosphohydrolase | H2O + Phosphatidylglycerophosphate (12-methyltridecanoyl, iso-C14) -> Phosphatidylglycerol (12-methyltridecanoyl, iso-C14) + phosphate | cytosol | 3.1.3.27 | AMCSP04_RS11345 | -
G3PATI15: isopentadecanoyl-glycerol-3-phosphate O-acyltransferase | Glycerol 3-phosphate + H+ + fa3coa,Iso-C15:0 CoA Isopentadecanoyl-CoA -> 1-isopentadecanoyl-sn-glycerol 3-phosphate (13-methyl-tetradecanoyl, iso-C15) + CoA | cytosol | 2.3.1.15 | AMCSP04_RS03320 and AMCSP04_RS06945 | -
ACOAAGPATI15: isopentadecanoyl-1-acylglycerol-3-phosphate O-acyltransferase | 1-isopentadecanoyl-sn-glycerol 3-phosphate (13-methyl-tetradecanoyl, iso-C15) + fa3coa,Iso-C15:0 CoA Isopentadecanoyl-CoA -> CoA + H+ + 1,2-diisopentadecanoyl-sn-glycerol 3-phosphate (13-methyl-tetradecanoyl, iso-C15) | cytosol | 2.3.1.51 | AMCSP04_RS10020 | -
DASYNI15: isopentadecanoyl-phosphatidate cytidylyltransferase | CTP + H+ + 1,2-diisopentadecanoyl-sn-glycerol 3-phosphate (13-methyl-tetradecanoyl, iso-C15) -> CDP-1,2-diisopentadecanoylglycerol (13-methyl-tetradecanoyl, iso-C15) + Diphosphate | cytosol | 2.7.7.41 | AMCSP04_RS04320 | -
PGSAI15: isopentadecanoyl-CDPdiacylglycerolsn-glycerol-3-phosphate 3-phosphatidyltransferase | CDP-1,2-diisopentadecanoylglycerol (13-methyl-tetradecanoyl, iso-C15) + Glycerol 3-phosphate -> CMP + H+ + Phosphatidylglycerophosphate (13-methyltetradecanoyl, iso-C15) | cytosol | 2.7.8.5 | AMCSP04_RS12880 | -
PGPPI15: isopentadecanoyl-Phosphatidylglycerophosphate phosphohydrolase | H2O + Phosphatidylglycerophosphate (13-methyltetradecanoyl, iso-C15) -> Phosphatidylglycerol (13-methyltetradecanoyl, iso-C15) + phosphate | cytosol | 3.1.3.27 | AMCSP04_RS11345 | -
G3PATI16: isohexadecanoyl-glycerol-3-phosphate O-acyltransferase | Glycerol 3-phosphate + H+ + fa6coa,Iso-C16:0 CoA Isohexadecanoyl-CoA -> 1-isohexadecanoyl-sn-glycerol 3-phosphate (14-methyl-pentadecanoyl, iso-C16) + CoA | cytosol | 2.3.1.15 | AMCSP04_RS06945 and AMCSP04_RS03320 | -
ACOAAGPATI16: isohexadecanoyl-1-acylglycerol-3-phosphate O-acyltransferase | 1-isohexadecanoyl-sn-glycerol 3-phosphate (14-methyl-pentadecanoyl, iso-C16) + fa6coa,Iso-C16:0 CoA Isohexadecanoyl-CoA -> CoA + H+ + 1,2-diisohexadecanoyl-sn-glycerol 3-phosphate (14-methyl-pentadecanoyl, iso-C16) | cytosol | 2.3.1.51 | AMCSP04_RS10020 | -
DASYNI16: isohexadecanoyl-phosphatidate cytidylyltransferase | CTP + H+ + 1,2-diisohexadecanoyl-sn-glycerol 3-phosphate (14-methyl-pentadecanoyl, iso-C16) -> CDP-1,2-diisohexadecanoylglycerol (14-methyl-pentadecanoyl, iso-C16) + Diphosphate | cytosol | 2.7.7.41 | AMCSP04_RS04320 | -
PGSAI16: isohexadecanoyl-CDPdiacylglycerolsn-glycerol-3-phosphate 3-phosphatidyltransferase | CDP-1,2-diisohexadecanoylglycerol (14-methyl-pentadecanoyl, iso-C16) + Glycerol 3-phosphate -> CMP + H+ + Phosphatidylglycerophosphate (14-methylpentadecanoyl, iso-C16) | cytosol | 2.7.8.5 | AMCSP04_RS12880 | -
PGPPI16: isohexadecanoyl-Phosphatidylglycerophosphate phosphohydrolase | H2O + Phosphatidylglycerophosphate (14-methylpentadecanoyl, iso-C16) -> Phosphatidylglycerol (14-methylpentadecanoyl, iso-C16) + phosphate | cytosol | 3.1.3.27 | AMCSP04_RS11345 | -
G3PATI17: isoheptadecanoyl-glycerol-3-phosphate O-acyltransferase | Glycerol 3-phosphate + fa11coa, Iso-C17:0 CoA Isoheptadecanoyl-CoA -> 1-isoheptadecanoyl-sn-glycerol 3-phosphate (15-methyl-hexadecanoyl, iso-C17) + CoA | cytosol | 2.3.1.15 | AMCSP04_RS03320 and AMCSP04_RS06945 | -
ACOAAGPATI17: isoheptadecanoyl-1-acylglycerol-3-phosphate O-acyltransferase | 1-isoheptadecanoyl-sn-glycerol 3-phosphate (15-methyl-hexadecanoyl, iso-C17) + fa11coa, Iso-C17:0 CoA Isoheptadecanoyl-CoA -> CoA + 1,2-diisoheptadecanoyl-sn-glycerol 3-phosphate (15-methyl-hexadecanoyl, iso-C17) | cytosol | 2.3.1.51 | AMCSP04_RS10020 | -
DASYNI17: isoheptadecanoyl-phosphatidate cytidylyltransferase | CTP + H+ + 1,2-diisoheptadecanoyl-sn-glycerol 3-phosphate (15-methyl-hexadecanoyl, iso-C17) -> CDP-1,2-diisoheptadecanoylglycerol (15-methyl-hexadecanoyl, iso-C17) + Diphosphate | cytosol | 2.7.7.41 | AMCSP04_RS04320 | -
PGSAI17: isoheptadecanoyl-CDPdiacylglycerolsn-glycerol-3-phosphate 3-phosphatidyltransferase | CDP-1,2-diisoheptadecanoylglycerol (15-methyl-hexadecanoyl, iso-C17) + Glycerol 3-phosphate -> CMP + H+ + Phosphatidylglycerophosphate (15-methyl-hexadecanoyl, iso-C17) | cytosol | 2.7.8.5 | AMCSP04_RS12880 | -
PGPPI17: isoheptadecanoyl-Phosphatidylglycerophosphate phosphohydrolase | H2O + Phosphatidylglycerophosphate (15-methyl-hexadecanoyl, iso-C17) -> Phosphatidylglycerol (15-methyl-hexadecanoyl, iso-C17) + phosphate | cytosol | 3.1.3.27 | AMCSP04_RS11345 | -
PSSAI17: isoheptadecanoyl-CDPdiacylglycerol-serine O-phosphatidyltransferase | CDP-1,2-diisoheptadecanoylglycerol (15-methyl-hexadecanoyl, iso-C17) + L-serine -> CMP + H+ + Phosphatidylserine (15-methyl-hexadecanoyl, iso-C17) | cytosol | 2.7.8.8 | - | -
PSDI17: isoheptadecanoyl-phosphatidylserine decarboxylase | H+ + Phosphatidylserine (15-methyl-hexadecanoyl, iso-C17) -> CO2 + Phosphatidylethanolamine (15-methyl-hexadecanoyl, iso-C17) | cytosol | 4.1.1.65 | - | -
PAI17P: isoheptadecanoyl-phosphatidic acid phosphatase | H2O + 1,2-diisoheptadecanoyl-sn-glycerol 3-phosphate (15-methyl-hexadecanoyl, iso-C17) -> 1,2-Diisoheptadecanoyl-sn-glycerol + phosphate | cytosol | 3.1.3.4 | - | -
IHDGK: isoheptadecanoyl-Diacylglycerol kinase | 1,2-Diisoheptadecanoyl-sn-glycerol + ATP -> ADP + H+ + 1,2-diisoheptadecanoyl-sn-glycerol 3-phosphate (15-methyl-hexadecanoyl, iso-C17) | cytosol | 2.7.1.107 | AMCSP04_RS07550 | -
G3PCT: glycerol-3-phosphate cytidylyltransferase | CTP + Glycerol 3-phosphate + H+ -> CDPglycerol + Diphosphate | cytosol | 2.7.7.39 | - | -
G3PD1: Glycerol-3-Phosphate Dehydrogenase (NAD) | Glycerol 3-phosphate + NAD+ <-> Dihydroxyacetone phosphate + H+ + NADH | cytosol | 1.1.1.94 | AMCSP04_RS12245 | -
G3PD2: glycerol-3-phosphate dehydrogenase (NADP) | Glycerol 3-phosphate + NADP+ -> Dihydroxyacetone phosphate + H+ + NADPH | cytosol | 1.1.1.94 | AMCSP04_RS12245 | -
G3PO: glycerol 3 phosphate oxidase | Glycerol 3-phosphate + O2 -> Dihydroxyacetone phosphate + Hydrogen peroxide | cytosol | 1.1.3.21 | AMCSP04_RS12690 | -
APAT: apolipoprotein N acyl transferase | Acetyl-CoA + H2O + 2,3,4,5-Tetrahydrodipicolinate <-> N Acetyl L 2 amino 6 oxopimelate + CoA | cytosol | 2.3.1.- | 914132.3.21.peg | -
DAGK120: diacylglycerol kinase (n-C12:0) | 1,2-Diacyl-sn-glycerol (didodecanoyl, n-C12:0) + ATP -> ADP + H+ + 1,2-didodecanoyl-sn-glycerol 3-phosphate | cytosol | 2.7.1.107 | AMCSP04_RS07550 | -
DAGK140: diacylglycerol kinase (n-C14:0) | 1,2-Diacyl-sn-glycerol (ditetradecanoyl, n-C14:0) + ATP -> ADP + H+ + 1,2-ditetradecanoyl-sn-glycerol 3-phosphate | cytosol | 2.7.1.107 | AMCSP04_RS07550 | -
DAGK141: diacylglycerol kinase (n-C14:1) | 1,2-Diacyl-sn-glycerol (ditetradec-7-enoyl, n-C14:1) + ATP -> ADP + H+ + 1,2-ditetradec-7-enoyl-sn-glycerol 3-phosphate | cytosol | 2.7.1.107 | AMCSP04_RS07550 | -
DAGK160: diacylglycerol kinase (n-C16:0) | 1,2-Diacyl-sn-glycerol (dihexadecanoyl, n-C16:0) + ATP -> ADP + H+ + 1,2-dihexadecanoyl-sn-glycerol 3-phosphate | cytosol | 2.7.1.107 | AMCSP04_RS07550 | -
DAGK161: diacylglycerol kinase (n-C16:1) | 1,2-Diacyl-sn-glycerol (dihexadec-9-enoyl, n-C16:1) + ATP -> ADP + H+ + 1,2-dihexadec-9-enoyl-sn-glycerol 3-phosphate | cytosol | 2.7.1.107 | AMCSP04_RS07550 | -
DAGK181: diacylglycerol kinase (n-C18:1) | 1,2-Diacyl-sn-glycerol (dioctadec-11-enoyl, n-C18:1) + ATP -> ADP + H+ + 1,2-dioctadec-11-enoyl-sn-glycerol 3-phosphate | cytosol | 2.7.1.107 | AMCSP04_RS07550 | -
GPDDA1: Glycerophosphodiester Phosphodiesterase (Glycerophosphocholine) | sn-Glycero-3-phosphocholine + H2O -> Choline + Glycerol 3-phosphate + H+ | cytosol | 3.1.4.2, 3.1.4.46 | AMCSP04_RS07675 | -
GPDDA2: Glycerophosphodiester phosphodiesterase (Glycerophosphoethanolamine) | sn-Glycero-3-phosphoethanolamine + H2O -> Ethanolamine + Glycerol 3-phosphate + H+ | cytosol | 3.1.4.46 | AMCSP04_RS07675 | -
GPDDA4: Glycerophosphodiester phosphodiesterase (Glycerophosphoglycerol) | Glycerophosphoglycerol + H2O -> Glycerol 3-phosphate + Glycerol + H+ | cytosol | 3.1.4.46 | AMCSP04_RS07675 | -
IAPDGK: anteisopentadecanoyl-Diacylglycerol kinase | 1,2-Dianteisopentadecanoyl-sn-glycerol + ATP -> ADP + H+ + 1,2-dianteisopentadecanoyl-sn-glycerol 3-phosphate (12-methyl-tetradecanoyl, anteiso-C15) | cytosol | 2.7.1.107 | AMCSP04_RS07550 | -
IHXDGK: isohexadecanoyl-Diacylglycerol kinase | 1,2-Diisohexadecanoyl-sn-glycerol + ATP -> ADP + H+ + 1,2-diisohexadecanoyl-sn-glycerol 3-phosphate (14-methyl-pentadecanoyl, iso-C16) | cytosol | 2.7.1.107 | AMCSP04_RS07550 | -
IPDGK: isopentadecanoyl-Diacylglycerol kinase | 1,2-Diisopentadecanoyl-sn-glycerol + ATP -> ADP + H+ + 1,2-diisopentadecanoyl-sn-glycerol 3-phosphate (13-methyl-tetradecanoyl, iso-C15) | cytosol | 2.7.1.107 | AMCSP04_RS07550 | -
ITDGK: isotetradecanoyl-Diacylglycerol kinase | 1,2-Diisotetradecanoyl-sn-glycerol + ATP -> ADP + H+ + 1,2-diisotetradecanoyl-sn-glycerol 3-phosphate (12-methyl-tridecanoyl, iso-C14) | cytosol | 2.7.1.107 | AMCSP04_RS07550 | -

Genes: AMCSP04_RS04950, AMCSP04_RS10020, 914132.3.21.peg, AMCSP04_RS04015, AMCSP04_RS07550, AMCSP04_RS04320, AMCSP04_RS06945, AMCSP04_RS03320, AMCSP04_RS12245, AMCSP04_RS12690, AMCSP04_RS04285, AMCSP04_RS12695, AMCSP04_RS07675, AMCSP04_RS11345, AMCSP04_RS12880